Organism: Rattus norvegicus
Category: Metabolic

Summary:
A triglyceride (TG, triacylglycerol, TAG, or triacylglyceride) is an ester derived from glycerol and three fatty acids. Triglycerides are the main constituents of body fat in humans and other animals, as well as vegetable fat. They are also present in the blood to enable the bidirectional transference of adipose fat and blood glucose from the liver, and are a major component of human skin oils (Wikipedia). De novo biosynthesis of triglycerides is also known as the phosphatidic acid pathway, and it is mainly associated with the liver and adipose tissue. All membrane-localized enzymes are coloured dark green in the image. First, dihydroxyacetone phosphate (or glycerone phosphate) from glycolysis is used by the cytosolic enzyme glycerol-3-phosphate dehydrogenase [NAD(+)] to synthesize sn-glycerol 3-phosphate. Second, the mitochondrial outer membrane enzyme glycerol-3-phosphate acyltransferase esterifies an acyl-group to the sn-1 position of sn-glycerol 3-phosphate to form 1-acyl-sn-glycerol 3-phosphate (lysophosphatidic acid or LPA). The next three steps are localized to the endoplasmic reticulum membrane. The enzyme 1-acyl-sn-glycerol-3-phosphate acyltransferase converts LPA into phosphatidic acid (1,2-diacyl-sn-glycerol 3-phosphate) by esterifying an acyl-group to the sn-2 position of the glycerol backbone. Next, magnesium-dependent phosphatidate phosphatase catalyzes the conversion of phosphatidic acid into diacylglycerol. Last, the enzyme diacylglycerol O-acyltransferase synthesizes triacylglycerol from diacylglycerol and a fatty acyl-CoA.

Steps:
1. NADH + Dihydroxyacetone phosphate + Hydrogen Ion => NAD + Glycerol 3-phosphate; catalysed by Glycerol-3-phosphate dehydrogenase [NAD(+)], cytoplasmic (Gpd1l)
2. Arachidonyl-CoA + Glycerol 3-phosphate => Coenzyme A + LPA(20:4(5Z,8Z,11Z,14Z)/0:0); catalysed by Glycerol-3-phosphate acyltransferase 2, mitochondrial (Gpat2)
3. Transport: LPA(20:4(5Z,8Z,11Z,14Z)/0:0) [Mitochondrial Outer Membrane] => LPA(20:4(5Z,8Z,11Z,14Z)/0:0) [Endoplasmic Reticulum Membrane]
4. Eicosapentaenoyl-CoA + LPA(20:4(5Z,8Z,11Z,14Z)/0:0) => Coenzyme A + PA(20:4(5Z,8Z,11Z,14Z)/20:5(5Z,8Z,11Z,14Z,17Z)); catalysed by 1-acylglycerol-3-phosphate O-acyltransferase 1
5. Water + PA(20:4(5Z,8Z,11Z,14Z)/20:5(5Z,8Z,11Z,14Z,17Z)) => DG(20:4(5Z,8Z,11Z,14Z)/20:5(5Z,8Z,11Z,14Z,17Z)/0:0) + Phosphate; catalysed by Lipin 2
6. DG(20:4(5Z,8Z,11Z,14Z)/20:5(5Z,8Z,11Z,14Z,17Z)/0:0) + Docosanoyl-CoA => Coenzyme A + TG(20:4(5Z,8Z,11Z,14Z)/20:5(5Z,8Z,11Z,14Z,17Z)/22:0); catalysed by Diacylglycerol O-acyltransferase (Dgat1)

Linked pathways:
Glycolysis via Dihydroxyacetone phosphate

Proteins:
Glycerol-3-phosphate dehydrogenase [NAD(+)] (Gpd1l, D3ZAP9); Glycerol-3-phosphate acyltransferase 2, mitochondrial (Gpat2, D3ZI76); 1-acylglycerol-3-phosphate O-acyltransferase 1; Lipin 2; Diacylglycerol O-acyltransferase 1 (Dgat1, Q9ERM3)

Metabolites:
Arachidonyl-CoA; Coenzyme A; DG(20:4(5Z,8Z,11Z,14Z)/20:5(5Z,8Z,11Z,14Z,17Z)/0:0); Dihydroxyacetone phosphate; Docosanoyl-CoA; Eicosapentaenoyl-CoA; Glycerol 3-phosphate; Hydrogen Ion; LPA(20:4(5Z,8Z,11Z,14Z)/0:0); NAD; NADH; PA(20:4(5Z,8Z,11Z,14Z)/20:5(5Z,8Z,11Z,14Z,17Z)); Phosphate; TG(20:4(5Z,8Z,11Z,14Z)/20:5(5Z,8Z,11Z,14Z,17Z)/22:0); Water

Pathway: De Novo Triacylglycerol Biosynthesis TG(20:4(5Z,8Z,11Z,14Z)/20:5(5Z,8Z,11Z,14Z,17Z)/22:0) (SMP0092085, PW093106)